Cardiolipin Biosynthesis CL(10:0/13:0/i-19:0/i-24:0) (SMP0177395, PW179087)

Organism: Homo sapiens
Category: Metabolic

Reactions among these elements:
1. Dihydroxyacetone phosphate + NADH => Glycerol 3-phosphate + NAD; catalysed by Glycerol-3-phosphate dehydrogenase [NAD(+)], cytoplasmic (GPD1)
2. Decanoyl-CoA + Glycerol 3-phosphate => Coenzyme A + LysoPA(10:0/0:0); catalysed by Glycerol-3-phosphate acyltransferase (GPAM), glycerol-3-phosphate acyltransferase
3. LysoPA(10:0/0:0) + Tridecanoyl-CoA => Coenzyme A + PA(10:0/13:0); catalysed by 1-Acyl-sn-glycerol-3-phosphate acyltransferase epsilon

Proteins:
Glycerol-3-phosphate dehydrogenase [NAD(+)], cytoplasmic (GPD1, P21695); 1-Acyl-sn-glycerol-3-phosphate acyltransferase epsilon (AGPAT5, Q9NUQ2); Phosphatidate cytidylyltransferase 2 (CDS2, O95674); CDP-diacylglycerol--glycerol-3-phosphate 3-phosphatidyltransferase, mitochondrial (PGS1, Q32NB8); Phosphatidylglycerophosphatase and protein-tyrosine phosphatase 1 (PTPMT1, Q8WUK0); Cardiolipin synthase (CRLS1, Q9UJA2); Glycerol-3-phosphate acyltransferase

Genes in the diagram:
GPAM

Metabolites:
CDP-DG(i-19:0/i-24:0); Coenzyme A; Cytidine monophosphate; Cytidine triphosphate; Decanoyl-CoA; Dihydroxyacetone phosphate; Glycerol 3-phosphate; Hydrogen Ion; LysoPA(10:0/0:0); NAD; NADH; PA(10:0/13:0); PG(16:0/16:0); Phosphate; Pyrophosphate; Tridecanoyl-CoA; Water

Summary:
Cardiolipin (CL) is an important component of the inner mitochondrial membrane where it constitutes about 20% of the total lipid composition. It is essential for the optimal function of numerous enzymes that are involved in mitochondrial energy metabolism (Wikipedia). Cardiolipin biosynthesis occurs mainly in the mitochondria, but there also exists an alternative synthesis route for CDP-diacylglycerol that takes place in the endoplasmic reticulum. This second route may supplement this pathway. All membrane-localized enzymes are coloured dark green in the image. First, dihydroxyacetone phosphate (or glycerone phosphate) from glycolysis is used by the cytosolic enzyme glycerol-3-phosphate dehydrogenase [NAD(+)] to synthesize sn-glycerol 3-phosphate. Second, the mitochondrial outer membrane enzyme glycerol-3-phosphate acyltransferase esterifies an acyl-group to the sn-1 position of sn-glycerol 3-phosphate to form 1-acyl-sn-glycerol 3-phosphate (lysophosphatidic acid or LPA). Third, the enzyme 1-acyl-sn-glycerol-3-phosphate acyltransferase converts LPA into phosphatidic acid (PA or 1,2-diacyl-sn-glycerol 3-phosphate) by esterifying an acyl-group to the sn-2 position of the glycerol backbone. PA is then transferred to the inner mitochondrial membrane to continue cardiolipin synthesis. Fourth, magnesium-dependent phosphatidate cytidylyltransferase catalyzes the conversion of PA into CDP-diacylglycerol. Fifth, CDP-diacylglycerol--glycerol-3-phosphate 3-phosphatidyltransferase synthesizes phosphatidylglycerophosphate (PGP). Sixth, phosphatidylglycerophosphatase and protein-tyrosine phosphatase dephosphorylates PGP to form phosphatidylglycerol (PG). Last, cardiolipin synthase catalyzes the synthesis of cardiolipin by transferring a phosphatidyl group from a second CDP-diacylglycerol to PG. It requires a divalent metal cation cofactor.

References:
PMID 16678169, PMID 21173190, PMID 22409430, PMID 16460752, PMID 24549054, PMID 7772607, PMID 14702039, PMID 17974005